One subsystem of Path2Models BMID000000140770, a genome-scale metabolic model of Bartonella grahamii (strain as4aup): 13 reactions and 15 genes.
The model assigns no subsystems; reactions are grouped by the KEGG pathway of their KEGG reaction, so a group may be only a fragment of its pathway. Arrows are two-way because the pipeline did not curate directions.

1. ATP:thiamine-diphosphate phosphotransferase, EC 2.7.4.15, 2.7.6.2
   Thiamin triphosphate + ADP <-> ATP + Thiamine diphosphate  (intracellular)
   Genes: Bgr_18630

2. ATP:thiamine diphosphotransferase, EC 2.7.6.2
   H(+) + AMP + Thiamine diphosphate <-> ATP + Thiamine  (intracellular)
   Genes: Bgr_18630

3. Thiamin-triphosphate phosphohydrolase, EC 3.6.1.28
   Thiamin triphosphate + H2O <-> H(+) + Thiamine diphosphate + phosphate  (intracellular)
   Genes: Bgr_18630

4. ATP:thiamin-phosphate phosphotransferase, EC 2.7.4.16
   ATP + thiamine(1+) monophosphate(2-) <-> ADP + Thiamine diphosphate  (intracellular)

5. glycine oxidase, EC 1.4.3.19
   2-iminoacetate <-> glycine  (intracellular)
   Genes: Bgr_05710

6. L-cysteine:[ThiI] sulfurtransferase, EC 2.8.1.7
   L-cysteine zwitterion + [Enzyme]-cysteine <-> L-alanine zwitterion + [Enzyme]-S-sulfanylcysteine  (intracellular)
   Genes: Bgr_10620 or Bgr_10660

7. ATP:4-amino-2-methyl-5-phosphomethylpyrimidine phosphotransferase, EC 2.7.4.7
   2-Methyl-4-amino-5-hydroxymethylpyrimidine diphosphate + ADP <-> ATP + 4-amino-2-methyl-5-phosphonatomethylpyrimidine(2-)  (intracellular)
   Genes: Bgr_05670 or Bgr_19900 or MetaCyc_GJI6_566_MONOMER or MetaCyc_GJI6_1982_MONOMER

8. ATP:4-amino-5-hydroxymethyl-2-methylpyrimidine 5-phosphotransferase, EC 2.7.1.49
   H(+) + ADP + 4-amino-2-methyl-5-phosphonatomethylpyrimidine(2-) <-> ATP + 4-amino-5-hydroxymethyl-2-methylpyrimidine  (intracellular)
   Genes: Bgr_05670 or Bgr_19900 or MetaCyc_GJI6_1982_MONOMER

9. R03472
   4-amino-5-hydroxymethyl-2-methylpyrimidine <-> 5-amino-1-(5-phosphonato-D-ribosyl)imidazol-3-ium  (intracellular)
   Genes: Bgr_05720

10. 2-methyl-4-amino-5-hydroxymethylpyrimidine-diphosphate:4-methyl-5-(2-phosphoethyl)-thiazole 2-methyl-4-aminopyridine-5-methenyltransferase, EC 2.5.1.3
   H(+) + 2-Methyl-4-amino-5-hydroxymethylpyrimidine diphosphate + 4-methyl-5-(2-phosphonatooxyethyl)thiazole(2-) <-> diphosphate(3-) + thiamine(1+) monophosphate(2-)  (intracellular)
   Genes: Bgr_05680 or Bgr_18340 or MetaCyc_GJI6_567_MONOMER or MetaCyc_GJI6_1827_MONOMER

11. 1-Deoxy-D-xylulose-5-phosphate pyruvate-lyase (carboxylating), EC 2.2.1.7
   H(+) + pyruvate + D-glyceraldehyde 3-phosphate <-> CO(2) + 1-deoxy-D-xylulose 5-phosphate(2-)  (intracellular)
   Genes: Bgr_04670 or MetaCyc_GJI6_467_MONOMER

12. 2-(2-carboxy-4-methylthiazol-5-yl)ethyl phosphate isomerase, EC 5.3.99.10
   2-(2-carboxy-4-methylthiazol-5-yl)ethyl phosphate <-> (R,Z)- 2-(2-carboxy-4-methylthiazol-5(2H)-ylidene)ethyl phosphate  (intracellular)
   Genes: MetaCyc_GJI6_567_MONOMER

13. ATP:4-methyl-5-(2-hydroxyethyl)-thiazole 2-phosphotransferase, EC 2.7.1.50
   H(+) + ADP + 4-methyl-5-(2-phosphonatooxyethyl)thiazole(2-) <-> ATP + 5-(2-hydroxyethyl)-4-methylthiazole  (intracellular)
   Genes: MetaCyc_GJI6_567_MONOMER

Subsystem: Thiamine metabolism